KBase model GCF_000196675.1: Tyrosine metabolism
Organism: Pseudonocardia benzenivorans CB1190
6 reactions and 9 genes.
The model file names no subsystems; reactions are grouped by the subsystem or pathway that their identifiers have in BiGG, VMH, KEGG or MetaCyc, so a group may be only a fragment of its pathway.

1. 3-Hydroxyphenylacetate,NADH:oxygen oxidoreductase (3-hydroxylating) (rxn02363_c0), EC 1.14.13.3, 1.14.14.9
   NADH + O2 + H+ + 3-Hydroxyphenylacetate => H2O + NAD + Homoprotocatechuate  (cytosol)
   Genes: PSED_RS30210 and PSED_RS01070 and PSED_RS15435 and PSED_RS11415 and PSED_RS11165
   KEGG R03299

2. L-tyrosine carboxy-lyase (tyramine-forming) (rxn00529_c0), EC 4.1.1.25, 4.1.1.28
   H+ + L-Tyrosine => CO2 + Tyramine  (cytosol)
   Genes: PSED_RS19960
   KEGG R00736

3. Tyramine:oxygen oxidoreductase(deaminating)(flavin-containing) (rxn01715_c0), EC 1.4.3.21, 1.4.3.4, 1.4.3.6
   H2O + O2 + Tyramine => NH3 + H2O2 + 4-Hydroxyphenylacetaldehyde  (cytosol)
   Genes: PSED_RS31970 and PSED_RS18715
   KEGG R02382

4. 4-hydroxyphenylacetate,NADH:oxygen oxidoreductase (3-hydroxylating) (rxn01945_c0), EC 1.14.13.3, 1.14.14.9
   NADH + O2 + H+ + 4-Hydroxyphenylacetate => H2O + NAD + Homoprotocatechuate  (cytosol)
   Genes: PSED_RS30210 and PSED_RS01070 and PSED_RS15435 and PSED_RS11415 and PSED_RS11165
   KEGG R02698

5. 5-Oxopent-3-ene-1,2,5-tricarboxylate carboxy-lyase (rxn03041_c0), EC 4.1.1.68
   H+ + 5-Carboxy-2-oxohept-3-enedioate => CO2 + 2-Hydroxyhepta-2,4-dienedioate  (cytosol)
   Genes: PSED_RS30545
   KEGG R04380

6. rxn02885 (rxn02885_c0), EC 5.3.2.M1, 5.3.3.-
   2-Hydroxyhepta-2,4-dienedioate => 2-Oxohept-3-enedioate  (cytosol)
   Genes: PSED_RS30545
   KEGG R04134